AGORA2 Enterococcus faecalis TX0855, a genome-scale metabolic model of Enterococcus faecalis TX0855: subsystems with one or two reactions

Cyanoamino acid metabolism
- L-3-Cyanoalanine + 2 H+ ⇌ 3-Aminopropiononitrile + CO2 in the cytosol. 3-cyano-L-alanine carboxy-lyase (3-aminopropiononitrile-forming), encoded by WP_002355939.1.
- (Z)-Phenylacetaldehyde oxime ⇌ Benzyl cyanide + H2O in the cytosol. (Z)-phenylacetaldehyde-oxime hydro-lyase, encoded by WP_002370743.1 or HMPREF9514_RS06530.

Carbon fixation pathways in prokaryotes
- 3-hydroxypropanoyl-CoA(4-) ⇌ H2O + acryloyl-CoA(4-) in the cytosol. 3-Hydroxypropionyl-CoA hydro-lyase, encoded by WP_002357164.1.

Aminobenzoate degradation
- 4-nitrophenyl phosphate(2-) + H2O → H+ + phosphate + 4-Hydroxynitrobenzene, p-Nitrophenol in the cytosol. 4-Nitrophenyl phosphate phosphohydrolase (EC 3.1.3.1, 3.1.3.2, 3.1.3.41), encoded by WP_002364096.1 or WP_002361096.1 or WP_002371270.1 or HMPREF9514_RS10325.

Methane metabolism
- D-arabino-6-Phospho-hex-3-ulose ⇌ D-Fructose 6-phosphate in the cytosol. 6-phospho-3-hexuloisomerase (EC 5.3.1.27), encoded by HMPREF9514_RS04055 or WP_002425670.1.

Tropane, piperidine and pyridine alkaloid biosynthesis
- Acetyl-CoA + Pseudotropine ⇌ Acetylpseudotropine + CoA in the cytosol. acetyl-CoA:pseudotropine O-acetyltransferase, encoded by HMPREF9514_RS12700.
- Acyl coenzyme A + Pseudotropine ⇌ CoA + H+ + O-Acylpseudotropine in the cytosol. acyl-CoA:pseudotropine O-acyltransferase, encoded by HMPREF9514_RS12700.

Atrazine degradation
- Biuret + H2O ⇌ Allophanate + Ammonium in the cytosol. biuret amidohydrolase, encoded by HMPREF9514_RS16415 or WP_002371656.1 or WP_002354981.1 or HMPREF9514_RS15040.
- Biuret + H2O + H+ ⇌ CO2 + Ammonium + Urea in the cytosol. Biuret amidohydrolase, encoded by HMPREF9514_RS15040 or HMPREF9514_RS16415 or WP_002354981.1 or WP_002371656.1.

C5-branched dibasic acid metabolism
- (3S)-Citryl-CoA ⇌ Acetyl-CoA + H+ + Oxaloacetate in the cytosol. (3S)-citryl-CoA oxaloacetate-lyase (acetyl-CoA-forming), encoded by WP_002375722.1.
- 2-Oxobutanoate + CO2 ⇌ H+ + Methyloxaloacetate in the cytosol. methyloxaloacetate carboxy-lyase (2-oxobutanoate-forming), encoded by HMPREF9514_RS06775 or WP_002370728.1.

Caffeine metabolism
- trans-caffeate + H+ ⇌ 3,4-Dihydroxystyrene + CO2 in the cytosol. Caffeate carboxy-lyase, encoded by WP_002355939.1.

Toluene degradation
- 4-Methylmuconolactone ⇌ 3-Methylmuconolactone in the cytosol. 4-Carboxymethyl-4-methylbut-2-en-1,4-olide methylmutase, encoded by WP_002360132.1.

Nicotine degradation
- 2,3-Dimethylmalate ⇌ Propionate + Pyruvate in the cytosol. 2,3-Dimethylmalate pyruvate-lyase, encoded by WP_002361188.1.

Vitamin C metabolism
- (4R,5S)-4,5,6-trihydroxy-2,3-dioxohexanoate + H2O → CO2 + L-lyxonate in the cytosol. 2, 3-Dioxo-L-Gulonate Decarboxylase (L-Lyxonate-Forming) (EC 4.1.1.-), encoded by WP_002355939.1.
- (4R,5S)-4,5,6-trihydroxy-2,3-dioxohexanoate + H2O → CO2 + L-xylonate in the cytosol. 2, 3-Dioxo-L-Gulonate Decarboxylase (L-Xylonate-Forming) (EC 4.1.1.-), encoded by WP_002355939.1.

Heparan sulfate degradation
- H2O + Lactulose → D-Fructose + D-Galactose in the cytosol. B-galactosidase (Lactulose), encoded by 749511.3.1587_15.peg.

Bile acid metabolism
- Glycodeoxycholic Acid + H2O → deoxycholic acid + Glycine + H+ in the extracellular space. Glycodeoxycholate hydrolysis by bile salt hydrolase (EC 3.5.1.24), encoded by WP_002394391.1 or WP_002370499.1 or WP_002370660.1 or WP_002357562.1 or WP_002366997.1.
- H2O + Taurodeoxycholic acid → deoxycholic acid + Taurine in the extracellular space. Taurodeoxycholate hydrolysis by bile salt hydrolase (EC 3.5.1.24), encoded by WP_002370660.1 or WP_002366997.1 or WP_002357562.1 or WP_002370499.1 or WP_002394391.1.

Geraniol degradation
- Geranyl diphosphate + H2O ⇌ (3R)-Linalool + Diphosphate in the cytosol. geranyl-diphosphate diphosphate-lyase [(3R)-linalool-forming], encoded by HMPREF9514_RS06955 or WP_002355823.1.
- H2O + NAD+ + trans-Citral ⇌ Geranic acid + 2 H+ + NADH in the cytosol. geranial:NAD+ oxidoreductase, encoded by HMPREF9514_RS14655 or WP_002403231.1.

tRNA Charging
- L-Glutamyl-tRNA(Glu) + H+ + NADPH → L-Glutamate 1-semialdehyde + NADP+ + tRNA (Glu) in the cytosol. glutamyl-tRNA reductase (EC 1.2.1.70), no gene assigned.
- ATP + L-glutamate + tRNA (Glu) → AMP + L-Glutamyl-tRNA(Glu) + Diphosphate in the cytosol. Glutamyl-tRNA synthetase (EC 6.1.1.17), encoded by HMPREF9514_RS16980.

Tetrahydrobiopterin metabolism
- GTP + H2O → 7,8-dihydroneopterin 3-triphosphate(4-) + Formate + H+ in the cytosol. GTP Cyclohydrolase I (EC 3.5.4.16), encoded by 749511.3.1250_1.peg.

Xylene degradation
- 2-Hydroxy-3-carboxy-6-oxo-7-methylocta-2,4-dienoate + H+ ⇌ 2-Hydroxy-6-oxo-7-methylocta-2,4-dienoate + CO2 in the cytosol. 2-Hydroxy-3-carboxy-6-oxo-7-methylocta-2,4-dienoate carboxy-lyase, encoded by WP_002355939.1.

Glycosphingolipid metabolism
- gibberellin A1(1-) + H2O → GA2 + D-Galactose in the cytosol. Beta-Galactosidase (EC 3.2.1.23), encoded by HMPREF9514_RS12020 or WP_002297670.1 or WP_002371023.1.

Biosynthesis of siderophore group nonribosomal peptides
- H2O + Isochorismate → 2,3-Dihydro-2,3-dihydroxybenzoate + Pyruvate in the cytosol. isochorismatase (EC 3.3.2.1), encoded by WP_002370136.1 or HMPREF9514_RS18210.

Lipopolysaccharide biosynthesis
- CTP + 3-Deoxy-D-manno-2-octulosonate → CMP-3-deoxy-D-manno-octulosonate + Diphosphate in the cytosol. 3-deoxy-manno-octulosonate cytidylyltransferase (EC 2.7.7.38), encoded by HMPREF9514_RS05305 or WP_002359680.1.
- dTDP-4-dehydro-6-deoxy-L-mannose(2-) + H+ + NADPH ⇌ dTDP-L-rhamnose + NADP+ in the cytosol. dTDP-4-dehydrorhamnose reductase, reversible (EC 1.1.1.133), encoded by HMPREF9514_RS09050 or HMPREF9514_RS09050.

Histone phosphorylation
- Protein serine ⇌ [Protein]-D-serine in the cytosol. [Protein]-L-serine epimerase, encoded by HMPREF9514_RS15870 or WP_002388806.1.
- ATP + Protein histidine → ADP + H+ + Protein N-pros-phosphohistidine in the cytosol. ATP:protein-L-histidine N(pi)-phosphotransferase, encoded by HMPREF9514_RS11270 or WP_002357064.1.

Limonene and pinene degradation
- cis-2-Methyl-5-isopropylhexa-2,5-dienal + H2O + NAD+ ⇌ cis-2-Methyl-5-isopropylhexa-2,5-dienoic acid + 2 H+ + NADH in the cytosol. cis-2-Methyl-5-isopropylhexa-2,5-dienal dehydrogenase, encoded by WP_002403231.1 or HMPREF9514_RS14655.
- H2O + NAD+ + trans-2-Methyl-5-isopropylhexa-2,5-dienal ⇌ 2 H+ + NADH + trans-2-Methyl-5-isopropylhexa-2,5-dienoic acid in the cytosol. trans-2-Methyl-5-isopropylhexa-2,5-dienal dehydrogenase, encoded by HMPREF9514_RS14655 or WP_002403231.1.

Primary amine metabolism
- H2O + N-Methyl-2-oxoglutaramate ⇌ 2-Oxoglutarate + methylammonium in the cytosol. N-Methyl-2-oxoglutaramate methylamidohydrolase, encoded by WP_002361263.1 or WP_002370089.1.

Chloroalkane and chloroalkene degradation
- Acetaldehyde + CO2 → H+ + 3-oxopropanoate in the cytosol. 3-oxopropanoate synthase (EC 4.1.1.-), encoded by WP_002355939.1.

Unassigned
- H+ + Oxaloacetate → CO2 + Pyruvate in the cytosol. Oxaloacetate Decarboxylase (EC 1.1.1.38, 1.1.1.40, 4.1.1.-, 4.1.1.3), encoded by HMPREF9514_RS16705 or HMPREF9514_RS16745 or HMPREF9514_RS16740 or HMPREF9514_RS16700 or (WP_002370728.1 or HMPREF9514_RS06775).
- ATP + D-glycerate → 3-Phospho-D-glycerate + ADP + H+ in the cytosol. ATP:(R)-Glycerate 3-Phosphotransferase Ec:2.7.1.31, encoded by HMPREF9514_RS05845 or WP_002370503.1.

Oxidative phosphorylation
- H2O + Diphosphate → H+ + 2 phosphate in the cytosol. Inorganic Diphosphatase (EC 3.6.1.1), encoded by HMPREF9514_RS12940 or WP_002360265.1.

Lipoate metabolism
- ATP + Lipoate ⇌ lipoyl-AMP(1-) + Diphosphate in the cytosol. RE1944 (EC 2.3.1.65), encoded by HMPREF9514_RS09495 or HMPREF9514_RS06275.

Taurine and hypotaurine metabolism
- H2O + Hypotaurine + NAD+ ⇌ H+ + NADH + Taurine in the cytosol. Hypotaurine:NAD+ Oxidoreductase, encoded by WP_002354732.1.
- L-arginine + Taurine ⇌ Ornithine + Taurocyamine in the cytosol. L-arginine:taurine amidinotransferase, encoded by HMPREF9514_RS16535.

CoA catabolism
- N-[(R)-pantothenoyl]-L-cysteinate + ATP ⇌ N-((R)-4-Phosphopantothenoyl)-L-cysteine + ADP + H+ in the cytosol. ATP:Pantothenate 4-Phosphotransferase (EC 2.7.1.33), encoded by HMPREF9514_RS17365.

Bile acid synthesis
- NAD+ + 5beta-cholestane-3alpha,7alpha,26-triol ⇌ H+ + NADH + 3alpha,7alpha-dihydroxy-5beta-cholestan-26-al in the cytosol. Alcohol Dehydrogenase Bile Acid Biosynthesis, encoded by WP_002371115.1 or HMPREF9514_RS12830 or HMPREF9514_RS06760 or WP_002354901.1.